One subsystem of AGORA2 Escherichia coli H397, a genome-scale metabolic model of Escherichia coli H397, version 2.01: 4 reactions and 2 genes.

1. Coniferyl aldehyde:NADP oxidoreductase
   Coniferaldehyde + H2O + NADP+ <-> Ferulate + 2 H+ + NADPH  (cytosol)
   Genes: WP_000173201.1 or ESPG_RS12850

2. Coniferyl aldehyde:NAD oxidoreductase
   Coniferaldehyde + H2O + NAD+ <-> Ferulate + 2 H+ + NADH  (cytosol)
   Genes: ESPG_RS12850 or WP_000173201.1

3. sinapoyl aldehyde:NADP oxidoreductase
   H2O + NADP+ + Sinapaldehyde <-> 2 H+ + NADPH + Sinapate  (cytosol)
   Genes: ESPG_RS12850 or WP_000173201.1

4. sinapoyl aldehyde:NAD oxidoreductase
   H2O + NAD+ + Sinapaldehyde <-> 2 H+ + NADH + Sinapate  (cytosol)
   Genes: ESPG_RS12850 or WP_000173201.1

Genes: WP_000173201.1, ESPG_RS12850

Subsystem: Phenylpropanoid biosynthesis